AGORA2 Escherichia coli DEC2C: Nucleotide salvage pathway
Organism: Escherichia coli DEC2C
4 reactions and 6 genes.

1. Adenine Phosphoribosyltransferase (ADPT), EC 2.4.2.7, 2.4.2.8
   Adenine + 5-Phospho-alpha-D-ribose 1-diphosphate -> AMP + Diphosphate  (cytosol)
   Genes: BF07_RS22155 or WP_000127356.1
   Rhea 16612; KEGG R00190; MetaNetX MNXR95482

2. Guanine Phosphoribosyltransferase (GUAPRT), EC 2.4.2.22, 2.4.2.7, 2.4.2.8
   Guanine + 5-Phospho-alpha-D-ribose 1-diphosphate -> GMP + Diphosphate  (cytosol)
   Genes: BF07_RS23720 or BF07_RS23035
   Rhea 25427; KEGG R01229; MetaNetX MNXR100409

3. Hypoxanthine Phosphoribosyltransferase (Hypoxanthine) (HXPRT), EC 2.4.2.8
   Hypoxanthine + 5-Phospho-alpha-D-ribose 1-diphosphate -> IMP + Diphosphate  (cytosol)
   Genes: BF07_RS23720
   Rhea 17976; KEGG R01132; MetaNetX MNXR100752

4. uracil phosphoribosyltransferase (UPPRT), EC 2.4.2.9
   5-Phospho-alpha-D-ribose 1-diphosphate + uracil -> Diphosphate + UMP  (cytosol)
   Genes: unknown gene and (BF07_RS11215 or WP_001295473.1)
   KEGG R00966; MetaNetX MNXR105142

Genes: BF07_RS22155, WP_000127356.1, BF07_RS23720, BF07_RS23035, BF07_RS11215, WP_001295473.1